Staphylococcus_aureus_subsp._aureus_MW2_SEED_model (yw595/SEED): Thiamin biosynthesis
Organism: Staphylococcus aureus subsp. aureus MW2
6 reactions and 6 genes.

1. Thiamin hydrolase, EC 3.5.99.2
   H2O + Thiamin ⇌ H+ + Toxopyrimidine + 4-Methyl-5--2-hydroxyethyl-thiazole  (cytosol)
   Genes: peg.2017

2. ATP:4-amino-5-hydroxymethyl-2-methylpyrimidine 5-phosphotransferase, EC 2.7.1.49
   ATP + Toxopyrimidine ⇌ ADP + 4-Amino-5-phosphomethyl-2-methylpyrimidine  (cytosol)
   Genes: (peg.535) or (peg.2016)

3. ATP:4-amino-2-methyl-5-phosphomethylpyrimidine phosphotransferase, EC 2.7.4.7
   ATP + 4-Amino-5-phosphomethyl-2-methylpyrimidine ⇌ ADP + 4-Amino-2-methyl-5-diphosphomethylpyrimidine  (cytosol)
   Genes: (peg.535) or (peg.2016)

4. 2-Methyl-4-amino-5-hydroxymethylpyrimidine-diphosphate:4-methyl-5-, EC 2.5.1.3
   H+ + 4-Methyl-5--2-phosphoethyl-thiazole + 4-Amino-2-methyl-5-diphosphomethylpyrimidine ⇌ PPi + Thiamine phosphate  (cytosol)
   Genes: peg.2014

5. ATP:4-methyl-5-(2-hydroxyethyl)-thiazole 2-phosphotransferase, EC 2.7.1.50
   ATP + 4-Methyl-5--2-hydroxyethyl-thiazole ⇌ ADP + 4-Methyl-5--2-phosphoethyl-thiazole  (cytosol)
   Genes: peg.2015

6. ATP:thiamin pyrophosphotransferase, EC 2.7.6.2
   ATP + Thiamin ⇌ AMP + TPP  (cytosol)
   Genes: peg.1106

Genes: peg.535, peg.2016, peg.2017, peg.1106, peg.2014, peg.2015